Propanoate metabolism in Escherichia coli KTE60
Subsystem of AGORA2 Escherichia coli KTE60, a genome-scale metabolic model of Escherichia coli KTE60, version 2.01. It holds 16 reactions and 31 genes.

1. 2-Hydroxybutyrate:NAD+ Oxidoreductase (2HBO), EC 1.1.1.27
   2-Hydroxybutyrate + NAD+ <-> 2-Oxobutanoate + H+ + NADH  (cytosol)
   Genes: A1SS_RS12315

2. 2-Oxobutanoate formate lyase (OBTFL), EC 2.3.1.54
   2-Oxobutanoate + CoA -> Formate + Propanoyl-CoA  (cytosol)
   Genes: (A1SS_RS14755 or A1SS_RS06690 or A1SS_RS10255) or A1SS_RS14755

3. 2-Methylcitrate Synthase (MCITS), EC 2.3.3.5
   H2O + Oxaloacetate + Propanoyl-CoA -> 2-methylcitrate(3-) + CoA + H+  (cytosol)
   Genes: (A1SS_RS08720 or WP_001285915.1) or A1SS_RS23015

4. 2-methylcitrate dehydratase (MCITD), EC 4.2.1.79
   2-methylcitrate(3-) -> (Z)-but-2-ene-1,2,3-tricarboxylate + H2O  (cytosol)
   Genes: WP_001275885.1 or A1SS_RS08715

5. 2-methylisocitrate dehydratase (MICITD), EC 4.2.1.99
   (Z)-but-2-ene-1,2,3-tricarboxylate + H2O -> (2S,3R)-3-hydroxybutane-1,2,3-tricarboxylate  (cytosol)

6. methylisocitrate lyase (MCITL2), EC 4.1.3.30
   (2S,3R)-3-hydroxybutane-1,2,3-tricarboxylate <-> Pyruvate + Succinate  (cytosol)
   Genes: A1SS_RS08725 or WP_000052186.1

7. Malonyl CoA pyruvate carboxytransferase (MALCOAPYRCT)
   Malonyl-CoA + Pyruvate <-> Acetyl-CoA + Oxaloacetate  (cytosol)
   Genes: A1SS_RS21720

8. S 2 Methyl 3 oxopropanoyl CoA pyruvate carboxyltransferase (PYRCT)
   (S)-methylmalonyl-CoA(5-) + Pyruvate <-> Oxaloacetate + Propanoyl-CoA  (cytosol)
   Genes: A1SS_RS21720

9. Propanoyl-CoA:acetyl-CoA C-acyltransferase (PPCOACAT)
   choloyl-CoA(4-) + Propanoyl-CoA <-> 3alpha,7alpha,12alpha-trihydroxy-24-oxo-5beta-cholestan-26-oyl-CoA(4-) + CoA  (cytosol)
   Genes: A1SS_RS08695 or WP_001298545.1

10. Phosphate acetyltransferase (PTA2), EC 2.3.1.8
   phosphate + Propanoyl-CoA -> CoA + Propanoyl phosphate  (cytosol)
   Genes: WP_000086709.1 or A1SS_RS18585 or WP_000584522.1

11. Propionate kinase (PPAKr), EC 2.7.2.1
   ADP + Propanoyl phosphate <-> ATP + Propionate  (cytosol)
   Genes: (A1SS_RS18590 or WP_000095707.1 or A1SS_RS14750) or (A1SS_RS14750 or WP_001298325.1) or (WP_001298325.1 or A1SS_RS14750)

12. Acetate Coenzyme A Ligase (ADP-Forming) (ACCOAL), EC 6.2.1.13
   ATP + CoA + Propionate -> ADP + phosphate + Propanoyl-CoA  (cytosol)
   Genes: (A1SS_RS22625 or WP_001557514.1) and (A1SS_RS08710 or WP_000010237.1)

13. Acetyl Coenzyme A Synthase (Propionate) (ACS2), EC 6.2.1.17
   ATP + CoA + Propionate -> AMP + Propanoyl-CoA + Diphosphate  (cytosol)
   Genes: WP_000010237.1 or A1SS_RS08710

14. 3-Hydroxypropionate Dehydrogenase (3HPPD), EC 1.1.1.59
   3-hydroxypropionate + NAD+ <-> H+ + 3-oxopropanoate + NADH  (cytosol)
   Genes: A1SS_RS02750

15. 3-Oxopropanoate:NADP+ oxidoreductase (decarboxylating, CoA-acetylating) (MMSAD5)
   CoA + 3-oxopropanoate + NADP+ <-> H+ + Malonyl-CoA + NADPH  (cytosol)
   Genes: A1SS_RS13190 or WP_001289179.1 or WP_000799949.1

16. Acetoacetyl Coenzyme A:Acetate Coa-Transferase (AACOAT), EC 6.2.1.16
   Acetoacetate + ATP + CoA -> Acetoacetyl-CoA + AMP + Diphosphate  (cytosol)
   Genes: unknown gene and (WP_001443143.1 or A1SS_RS01185)

Genes: A1SS_RS12315, A1SS_RS02750, WP_001443143.1, A1SS_RS01185, A1SS_RS22625, WP_001557514.1, A1SS_RS08710, WP_000010237.1, A1SS_RS21720, WP_001275885.1, A1SS_RS08715, A1SS_RS08725, WP_000052186.1, A1SS_RS08720, WP_001285915.1, A1SS_RS23015, A1SS_RS13190, WP_001289179.1, WP_000799949.1, A1SS_RS14755, A1SS_RS06690, A1SS_RS10255, A1SS_RS18590, WP_000095707.1, A1SS_RS14750, WP_001298325.1, A1SS_RS08695, WP_001298545.1, WP_000086709.1, A1SS_RS18585, WP_000584522.1